PWY-5421, PWY-5416 in an organism or community that the file does not name
Subsystem of Generated from BioCyc Pathway/Genome Database (bernardnguyen/RetSynth), a genome-scale metabolic model of an organism or community that the file does not name. It holds 5 reactions and 1 gene.

reaction | equation | compartment | EC | gene rule | PMID
RXN-8530 | abieta-7,13-diene + an oxidized electron acceptor → abietatriene + a reduced electron acceptor | CCO-CYTOSOL | - | - | -
RXN-8531 | H+ + abietatriene + NADPH + oxygen → dehydroabietadienol + NADP+ + H2O | CCO-CYTOSOL | 1.14.13.- | - | -
RXN-8532 | H+ + dehydroabietadienol + NADPH + oxygen → dehydroabietadiene-diol + NADP+ + H2O | CCO-CYTOSOL | 1.14.13.- | G-9768 | -
RXN-8533 | dehydroabietadiene-diol → dehydroabietadienal + H2O | CCO-CYTOSOL | - | - | -
RXN-8534 | dehydroabietadienal + NADPH + oxygen → dehydroabietate + NADP+ + H2O | CCO-CYTOSOL | 1.14.13.- | G-9768 | -